One subsystem of output (mishakula-group/BioEMMA_article), a genome-scale metabolic model of an organism or community that the file does not name: 22 reactions and 6 genes.

reaction | equation | compartment | EC | gene rule | PMID
Succinyl-CoA:acetyl-CoA C-acyltransferase | CoA + 3-Oxoadipyl-CoA -> Acetyl-CoA + Succinyl-CoA | cytosol | 2.3.1.16, 2.3.1.9 | BJKHBEAE_00895 or BJKHBEAE_00962 or BJKHBEAE_01083 or BJKHBEAE_03118 or BJKHBEAE_04013 | -
Acetyl-CoA:acetyl-CoA C-acetyltransferase | 2 Acetyl-CoA <-> CoA + Acetoacetyl-CoA | cytosol | 2.3.1.16, 2.3.1.9 | BJKHBEAE_00895 or BJKHBEAE_00962 or BJKHBEAE_01083 or BJKHBEAE_03118 or BJKHBEAE_04013 | -
acetyl-CoA:propanoyl-CoA 2-C-acetyltransferase | Acetyl-CoA + Propionyl-CoA <-> CoA + 2-Methylacetoacetyl-CoA | cytosol | 2.3.1.16, 2.3.1.9 | BJKHBEAE_00895 or BJKHBEAE_00962 or BJKHBEAE_01083 or BJKHBEAE_03118 or BJKHBEAE_04013 | -
butanoyl-CoA:acetyl-CoA C-butanoyltransferase | Acetyl-CoA + Butyryl-CoA <-> CoA + 3-Oxohexanoyl-CoA | cytosol | 2.3.1.16, 2.3.1.9 | BJKHBEAE_00895 or BJKHBEAE_00962 or BJKHBEAE_01083 or BJKHBEAE_03118 or BJKHBEAE_04013 | -
Octanoyl-CoA:acetyl-CoA C-acyltransferase | Acetyl-CoA + Octanoyl-CoA <-> CoA + 3-Oxodecanoyl-CoA | cytosol | 2.3.1.16, 2.3.1.9 | BJKHBEAE_00895 or BJKHBEAE_00962 or BJKHBEAE_01083 or BJKHBEAE_03118 or BJKHBEAE_04013 | -
myristoyl-CoA:acetylCoA C-myristoyltransferase | Acetyl-CoA + Myristoyl-CoA <-> CoA + 3-Oxopalmitoyl-CoA | cytosol | 2.3.1.16, 2.3.1.9 | BJKHBEAE_00895 or BJKHBEAE_00962 or BJKHBEAE_01083 or BJKHBEAE_03118 or BJKHBEAE_04013 | -
Decanoyl-CoA:acetyl-CoA C-acyltransferase | Acetyl-CoA + Decanoyl-CoA <-> CoA + 3-Oxododecanoyl-CoA | cytosol | 2.3.1.16, 2.3.1.9 | BJKHBEAE_00895 or BJKHBEAE_00962 or BJKHBEAE_01083 or BJKHBEAE_03118 or BJKHBEAE_04013 | -
Hexanoyl-CoA:acetyl-CoA C-acyltransferase | Acetyl-CoA + Hexanoyl-CoA <-> CoA + 3-Oxooctanoyl-CoA | cytosol | 2.3.1.16, 2.3.1.9 | BJKHBEAE_00895 or BJKHBEAE_00962 or BJKHBEAE_01083 or BJKHBEAE_03118 or BJKHBEAE_04013 | -
rxn03796 | CoA + Benzoyl acetyl-CoA <-> H+ + Acetyl-CoA + Benzoyl-CoA | cytosol | 2.3.1.16, 2.3.1.9 | BJKHBEAE_00895 or BJKHBEAE_00962 or BJKHBEAE_01083 or BJKHBEAE_03118 or BJKHBEAE_04013 | -
Acyl-CoA:acetyl-CoA C-acyltransferase | Acetyl-CoA + Acyl-CoA <-> CoA + 3-Oxoacyl-CoA | cytosol | 2.3.1.16, 2.3.1.9 | BJKHBEAE_00895 or BJKHBEAE_00962 or BJKHBEAE_01083 or BJKHBEAE_03118 or BJKHBEAE_04013 | -
Lauroyl-CoA:acetyl-CoA C-acyltransferase | Acetyl-CoA + Lauroyl-CoA <-> CoA + 3-Oxotetradecanoyl-CoA | cytosol | 2.3.1.16, 2.3.1.9 | BJKHBEAE_00895 or BJKHBEAE_00962 or BJKHBEAE_01083 or BJKHBEAE_03118 or BJKHBEAE_04013 | -
rxn07681 | Acetyl-CoA + OPC6-CoA <-> CoA + 3-Oxo-OPC8-CoA | cytosol | 2.3.1.16, 2.3.1.9 | BJKHBEAE_00895 or BJKHBEAE_00962 or BJKHBEAE_01083 or BJKHBEAE_03118 or BJKHBEAE_04013 | -
rxn07685 | Acetyl-CoA + OPC4-CoA <-> CoA + 3-Oxo-OPC6-CoA | cytosol | 2.3.1.16, 2.3.1.9 | BJKHBEAE_00895 or BJKHBEAE_00962 or BJKHBEAE_01083 or BJKHBEAE_03118 or BJKHBEAE_04013 | -
rxn07689 | Acetyl-CoA + (+)-7-Isojasmonic acid CoA <-> CoA + 3-Oxo-OPC4-CoA | cytosol | 2.3.1.16, 2.3.1.9 | BJKHBEAE_00895 or BJKHBEAE_00962 or BJKHBEAE_01083 or BJKHBEAE_03118 or BJKHBEAE_04013 | -
rxn07727 | Acetyl-CoA + (4Z,7Z,10Z,13Z,16Z,19Z)-Docosahexaenoyl-CoA <-> CoA + (6Z,9Z,12Z,15Z,18Z,21Z)-3-Oxotetracosahexa-6,9,12,15,18,21-enoyl-CoA | cytosol | 2.3.1.16, 2.3.1.9 | BJKHBEAE_00895 or BJKHBEAE_00962 or BJKHBEAE_01083 or BJKHBEAE_03118 or BJKHBEAE_04013 | -
rxn07743 | Acetyl-CoA + (4Z,7Z,10Z,13Z,16Z)-Docosapentaenoyl-CoA <-> CoA + (6Z,9Z,12Z,15Z,18Z)-3-Oxotetracosapenta-6,9,12,15,18-enoyl-CoA | cytosol | 2.3.1.16, 2.3.1.9 | BJKHBEAE_00895 or BJKHBEAE_00962 or BJKHBEAE_01083 or BJKHBEAE_03118 or BJKHBEAE_04013 | -
7-methyl-3-oxo-6-octenoyl-CoA:acetyl-CoA C-acyltransferase | CoA + 7-Methyl-3-oxo-6-octenoyl-CoA <-> Acetyl-CoA + 5-Methylhex-4-enoyl-CoA | cytosol | 2.3.1.16, 2.3.1.9 | BJKHBEAE_00895 or BJKHBEAE_00962 or BJKHBEAE_01083 or BJKHBEAE_03118 or BJKHBEAE_04013 | -
3-methylcrotonyl-CoA:acetyl-CoA C-acyltransferase | CoA + 5-Methyl-3-oxo-4-hexenoyl-CoA <-> H+ + Acetyl-CoA + Dimethylacryloyl-CoA | cytosol | 2.3.1.16, 2.3.1.9 | BJKHBEAE_00895 or BJKHBEAE_00962 or BJKHBEAE_01083 or BJKHBEAE_03118 or BJKHBEAE_04013 | -
Isopentenyl-diphosphate delta3-delta2-isomerase | Isopentenyldiphosphate <-> DMAPP | cytosol | 5.3.3.2 | BJKHBEAE_02351 | -
acetyl-CoA C-acyltransferase, putative / 3-ketoacyl-CoA thiolase, putative | CoA + 3alpha,7alpha-Dihydroxy-5beta-24-oxocholestanoyl-CoA -> Propionyl-CoA + Chenodeoxyglycocholoyl-CoA | cytosol | 2.3.1.16, 2.3.1.9 | BJKHBEAE_00895 or BJKHBEAE_00962 or BJKHBEAE_01083 or BJKHBEAE_03118 or BJKHBEAE_04013 | -
3-ketoacyl-CoA thiolase | CoA + 3-Oxostearoyl-CoA -> H+ + Acetyl-CoA + Palmitoyl-CoA | cytosol | 2.3.1.16, 2.3.1.9 | BJKHBEAE_00895 or BJKHBEAE_00962 or BJKHBEAE_01083 or BJKHBEAE_03118 or BJKHBEAE_04013 | -
Isopentenyl phosphate isomerase | Isopentenyl phosphate <-> DMAP | cytosol | 5.3.3.2 | BJKHBEAE_02351 | -

Genes: BJKHBEAE_00895, BJKHBEAE_00962, BJKHBEAE_01083, BJKHBEAE_03118, BJKHBEAE_04013, BJKHBEAE_02351

Subsystem: mevalonate pathway I